bsubtilis (hollowjellyfish0405/GEM-Analysis-gapseq-AlphaGEM-Zebrafish): salinosporamide A biosynthesis
Organism: an organism or community that the file does not name
12 reactions and 5 genes.

1. Adenosine:phosphate alpha-D-ribosyltransferase (rxn01138_c0), EC 2.4.2.1
   Phosphate + Adenosine <-> Adenine + Ribose 1-phosphate  (cytosol)
   Genes: sp_O31726_O31726 or sp_O34925_O34925 or sp_P46354_P46354

2. Deoxyadenosine:orthophosphate ribosyltransferase (rxn01859_c0), EC 2.4.2.1
   Phosphate + Deoxyadenosine <-> Adenine + deoxyribose-1-phosphate  (cytosol)
   Genes: sp_O31726_O31726 or sp_O34925_O34925 or sp_P46354_P46354

3. Deoxyguanosine:orthophosphate ribosyltransferase (rxn01446_c0), EC 2.4.2.2, 2.4.2.4
   Phosphate + Deoxyguanosine <-> Guanine + deoxyribose-1-phosphate  (cytosol)
   Genes: sp_O31726_O31726 or sp_O34925_O34925 or sp_P39142_P39142 or sp_P46354_P46354

4. guanosine:phosphate alpha-D-ribosyltransferase (rxn01548_c0), EC 2.4.2.1
   Phosphate + Guanosine <-> Ribose 1-phosphate + Guanine  (cytosol)
   Genes: sp_O31726_O31726 or sp_O34925_O34925 or sp_P46354_P46354

5. inosine:phosphate alpha-D-ribosyltransferase (rxn01358_c0), EC 2.4.2.1
   Phosphate + Inosine <-> Ribose 1-phosphate + HYXN  (cytosol)
   Genes: sp_O31726_O31726 or sp_O34925_O34925 or sp_P46354_P46354

6. Deoxyinosine:orthophosphate ribosyltransferase (rxn01985_c0), EC 2.4.2.2, 2.4.2.4
   Phosphate + Deoxyinosine <-> HYXN + deoxyribose-1-phosphate  (cytosol)
   Genes: sp_O31726_O31726 or sp_O34925_O34925 or sp_P39142_P39142 or sp_P46354_P46354

7. deoxyuridine:orthophosphate 2-deoxy-D-ribosyltransferase (rxn01799_c0), EC 2.4.2.2, 2.4.2.4
   Phosphate + Deoxyuridine <-> Uracil + deoxyribose-1-phosphate  (cytosol)
   Genes: sp_O31726_O31726 or sp_O34925_O34925 or sp_P39142_P39142 or sp_P46354_P46354

8. purine-nucleoside:phosphate ribosyltransferase (rxn01684_c0), EC 2.4.2.1
   Phosphate + Nebularine <-> Ribose 1-phosphate + Purine  (cytosol)
   Genes: sp_O31726_O31726 or sp_O34925_O34925 or sp_P46354_P46354

9. Chorismate pyruvatemutase (rxn01256_c0), EC 5.4.99.5
   Chorismate -> Prephenate  (cytosol)
   Genes: sp_P45744_P45744

10. N-Ribosylnicotinamide:orthophosphate ribosyltransferase (rxn01646_c0), EC 2.4.2.1
   Phosphate + N-Ribosylnicotinamide -> H+ + Nicotinamide + Ribose 1-phosphate  (cytosol)
   Genes: sp_O31726_O31726 or sp_O34925_O34925 or sp_P46354_P46354

11. Nicotinate D-ribonucleoside:orthophosphate ribosyltransferase (rxn01647_c0), EC 2.4.2.1
   Phosphate + Nicotinate D-ribonucleoside -> H+ + Ribose 1-phosphate + Niacin  (cytosol)
   Genes: sp_O31726_O31726 or sp_O34925_O34925 or sp_P46354_P46354

12. Xanthosine:orthophosphate ribosyltransferase (rxn01649_c0), EC 2.4.2.1
   Phosphate + Xanthosine -> Ribose 1-phosphate + XAN  (cytosol)
   Genes: sp_O31726_O31726 or sp_O34925_O34925 or sp_P46354_P46354

Genes: sp_O31726_O31726, sp_O34925_O34925, sp_P46354_P46354, sp_P45744_P45744, sp_P39142_P39142